Oxidative Phosphorylation in an organism or community that the file does not name (part 7 of 7)
Subsystem of H_sapiens_RECON1 (ankueken/SCC), a genome-scale metabolic model of an organism or community that the file does not name. It holds 18 reactions and 117 genes.

- 7.92 H+ [mitochondrion] + O2 [mitochondrion] + 4 Ferrocytochrome C [mitochondrion] + Enzyme_GPR_131 → Enzyme_GPR_131_complex. Cytochrome c oxidase, mitochondrial Complex IV, encoded by 1351_AT1 and 1347_AT1 and 1329_AT1 and 1327_AT1 and 341947_AT1 and 9167_AT1 and 1350_AT1 and 4512_AT1 and 1349_AT1 and 1339_AT1 and 1345_AT1 and 4513_AT1 and 9377_AT1 and 125965_AT1 and 4514_AT1 and 170712_AT1 and 1346_AT1 and 1340_AT1 and 84701_AT1 and 1337_AT1.
- Enzyme_GPR_131_complex → 7.92 H+ [mitochondrion] + O2 [mitochondrion] + 4 Ferrocytochrome C [mitochondrion] + Enzyme_GPR_131. CYOOm3_k1, encoded by 1351_AT1 and 1347_AT1 and 1329_AT1 and 1327_AT1 and 341947_AT1 and 9167_AT1 and 1350_AT1 and 4512_AT1 and 1349_AT1 and 1339_AT1 and 1345_AT1 and 4513_AT1 and 9377_AT1 and 125965_AT1 and 4514_AT1 and 170712_AT1 and 1346_AT1 and 1340_AT1 and 84701_AT1 and 1337_AT1.
- Enzyme_GPR_131_complex → 4 H+ [cytosol] + 1.96 H2O [mitochondrion] + 0.02 Superoxide anion [mitochondrion] + 4 Ferricytochrome c [mitochondrion] + Enzyme_GPR_131. Cytochrome c oxidase, mitochondrial Complex IV, encoded by 1351_AT1 and 1347_AT1 and 1329_AT1 and 1327_AT1 and 341947_AT1 and 9167_AT1 and 1350_AT1 and 4512_AT1 and 1349_AT1 and 1339_AT1 and 1345_AT1 and 4513_AT1 and 9377_AT1 and 125965_AT1 and 4514_AT1 and 170712_AT1 and 1346_AT1 and 1340_AT1 and 84701_AT1 and 1337_AT1.
- 2 H+ [mitochondrion] + 2 Ferricytochrome c [mitochondrion] + Q10h2 c [mitochondrion] + Enzyme_GPR_34 → Enzyme_GPR_34_complex. CYOR  u10m_k1, encoded by (7384_AT1 and 7388_AT1 and 4519_AT1 and 29796_AT2 and 10975_AT1 and 7385_AT1 and 7386_AT1 and 1537_AT1 and 27089_AT1 and 7381_AT1) or (7384_AT1 and 7388_AT1 and 4519_AT1 and 29796_AT1 and 10975_AT1 and 7385_AT1 and 1537_AT1 and 7386_AT1 and 27089_AT1 and 7381_AT1).
- Enzyme_GPR_34_complex → 2 H+ [mitochondrion] + 2 Ferricytochrome c [mitochondrion] + Q10h2 c [mitochondrion] + Enzyme_GPR_34. CYOR  u10m_k1, encoded by (7384_AT1 and 7388_AT1 and 4519_AT1 and 29796_AT2 and 10975_AT1 and 7385_AT1 and 7386_AT1 and 1537_AT1 and 27089_AT1 and 7381_AT1) or (7384_AT1 and 7388_AT1 and 4519_AT1 and 29796_AT1 and 10975_AT1 and 7385_AT1 and 1537_AT1 and 7386_AT1 and 27089_AT1 and 7381_AT1).
- Enzyme_GPR_34_complex → 4 H+ [cytosol] + Q10 c [mitochondrion] + 2 Ferrocytochrome C [mitochondrion] + Enzyme_GPR_34. CYOR  u10m_k2, encoded by (7384_AT1 and 7388_AT1 and 4519_AT1 and 29796_AT2 and 10975_AT1 and 7385_AT1 and 7386_AT1 and 1537_AT1 and 27089_AT1 and 7381_AT1) or (7384_AT1 and 7388_AT1 and 4519_AT1 and 29796_AT1 and 10975_AT1 and 7385_AT1 and 1537_AT1 and 7386_AT1 and 27089_AT1 and 7381_AT1).
- 5 H+ [mitochondrion] + NADH [mitochondrion] + Q10 c [mitochondrion] + Enzyme_GPR_17 → Enzyme_GPR_17_complex. NADH2  u10m_k1, encoded by (4715_AT1 and 4720_AT1 and 4719_AT1 and 4700_AT1 and 55967_AT1 and 4709_AT1 and 4710_AT1 and 4726_AT1 and 4718_AT1 and 4696_AT1 and 4694_AT1 and 374291_AT1 and 4728_AT1 and 4712_AT2 and 4717_AT1 and 4705_AT1 and 4725_AT1 and 4716_AT1 and 4537_AT1 and 7991_AT1 and 4722_AT1 and 4541_AT1 and 4539_AT1 and 4707_AT1 and 4701_AT1 and 4723_AT1 and 4698_AT1 and 4538_AT1 and 4697_AT1 and 51079_AT1 and 4714_AT1 and 4704_AT1 and 126328_AT1 and 4711_AT1 and 4724_AT1 and 4713_AT1 and 4536_AT1 and 4695_AT1 and 4702_AT1 and 4708_AT1 and 4535_AT1 and 4731_AT2 and 4706_AT1 and 4729_AT1 and 4540_AT1) or (4715_AT1 and 4720_AT1 and 4719_AT1 and 55967_AT1 and 4700_AT1 and 4709_AT1 and 4710_AT1 and 4726_AT1 and 4696_AT1 and 4718_AT1 and 4694_AT1 and 374291_AT1 and 4728_AT1 and 7991_AT2 and 4717_AT1 and 4731_AT1 and 4705_AT1 and 4725_AT1 and 4716_AT1 and 4537_AT1 and 4722_AT1 and 4541_AT1 and 4712_AT1 and 4539_AT1 and 4707_AT1 and 4701_AT1 and 4698_AT1 and 4723_AT1 and 4538_AT1 and 4697_AT1 and 51079_AT1 and 4714_AT1 and 4704_AT1 and 126328_AT1 and 4711_AT1 and 4724_AT1 and 4536_AT1 and 4713_AT1 and 4695_AT1 and 4702_AT1 and 4708_AT1 and 4706_AT1 and 4535_AT1 and 4540_AT1 and 4729_AT1) or (4715_AT1 and 4720_AT1 and 4719_AT1 and 55967_AT1 and 4700_AT1 and 4709_AT1 and 4710_AT1 and 4726_AT1 and 4718_AT1 and 4696_AT1 and 374291_AT1 and 4694_AT1 and 4728_AT1 and 7991_AT2 and 4712_AT2 and 4717_AT1 and 4705_AT1 and 4725_AT1 and 4716_AT1 and 4537_AT1 and 4722_AT1 and 4541_AT1 and 4539_AT1 and 4707_AT1 and 4701_AT1 and 4698_AT1 and 4723_AT1 and 4538_AT1 and 4697_AT1 and 51079_AT1 and 4714_AT1 and 4704_AT1 and 4711_AT1 and 126328_AT1 and 4724_AT1 and 4536_AT1 and 4713_AT1 and 4695_AT1 and 4702_AT1 and 4708_AT1 and 4731_AT2 and 4706_AT1 and 4535_AT1 and 4540_AT1 and 4729_AT1) or (4715_AT1 and 4720_AT1 and 4719_AT1 and 4700_AT1 and 55967_AT1 and 4709_AT1 and 4710_AT1 and 4726_AT1 and 4718_AT1 and 4696_AT1 and 374291_AT1 and 4694_AT1 and 4728_AT1 and 4717_AT1 and 4705_AT1 and 4725_AT1 and 4537_AT1 and 4716_AT1 and 4722_AT1 and 7991_AT1 and 4541_AT1 and 4712_AT1 and 4539_AT1 and 4707_AT1 and 4701_AT1 and 4723_AT1 and 4698_AT1 and 4538_AT1 and 4697_AT1 and 51079_AT1 and 4714_AT1 and 4704_AT1 and 4711_AT1 and 126328_AT1 and 4724_AT1 and 4713_AT1 and 4536_AT1 and 4695_AT1 and 4702_AT1 and 4708_AT1 and 4706_AT1 and 4535_AT1 and 4731_AT2 and 4729_AT1 and 4540_AT1) or (4715_AT1 and 4720_AT1 and 4719_AT1 and 55967_AT1 and 4700_AT1 and 4709_AT1 and 4710_AT1 and 4726_AT1 and 4696_AT1 and 4718_AT1 and 4694_AT1 and 374291_AT1 and 4728_AT1 and 4717_AT1 and 4731_AT1 and 4705_AT1 and 4725_AT1 and 4716_AT1 and 4537_AT1 and 4722_AT1 and 7991_AT1 and 4541_AT1 and 4539_AT1 and 4712_AT1 and 4707_AT1 and 4701_AT1 and 4723_AT1 and 4698_AT1 and 4538_AT1 and 4697_AT1 and 51079_AT1 and 4714_AT1 and 4704_AT1 and 126328_AT1 and 4711_AT1 and 4724_AT1 and 4713_AT1 and 4536_AT1 and 4695_AT1 and 4702_AT1 and 4708_AT1 and 4706_AT1 and 4535_AT1 and 4540_AT1 and 4729_AT1) or (4715_AT1 and 4720_AT1 and 4719_AT1 and 55967_AT1 and 4700_AT1 and 4709_AT1 and 4710_AT1 and 4726_AT1 and 4696_AT1 and 4718_AT1 and 374291_AT1 and 4694_AT1 and 4728_AT1 and 4712_AT2 and 4717_AT1 and 4731_AT1 and 4705_AT1 and 4725_AT1 and 4537_AT1 and 4716_AT1 and 4722_AT1 and 7991_AT1 and 4541_AT1 and 4539_AT1 and 4707_AT1 and 4701_AT1 and 4723_AT1 and 4698_AT1 and 4538_AT1 and 4697_AT1 and 51079_AT1 and 4714_AT1 and 4704_AT1 and 126328_AT1 and 4711_AT1 and 4724_AT1 and 4713_AT1 and 4536_AT1 and 4695_AT1 and 4702_AT1 and 4708_AT1 and 4535_AT1 and 4706_AT1 and 4729_AT1 and 4540_AT1) or (4715_AT1 and 4720_AT1 and 4719_AT1 and 4700_AT1 and 55967_AT1 and 4709_AT1 and 4710_AT1 and 4726_AT1 and 4718_AT1 and 4696_AT1 and 4694_AT1 and 374291_AT1 and 4728_AT1 and 7991_AT2 and 4717_AT1 and 4705_AT1 and 4725_AT1 and 4537_AT1 and 4716_AT1 and 4722_AT1 and 4541_AT1 and 4712_AT1 and 4539_AT1 and 4707_AT1 and 4701_AT1 and 4723_AT1 and 4698_AT1 and 4538_AT1 and 4697_AT1 and 51079_AT1 and 4714_AT1 and 4704_AT1 and 4711_AT1 and 126328_AT1 and 4724_AT1 and 4713_AT1 and 4536_AT1 and 4695_AT1 and 4702_AT1 and 4708_AT1 and 4535_AT1 and 4731_AT2 and 4706_AT1 and 4540_AT1 and 4729_AT1) or (4715_AT1 and 4720_AT1 and 4719_AT1 and 4700_AT1 and 55967_AT1 and 4709_AT1 and 4710_AT1 and 4726_AT1 and 4718_AT1 and 4696_AT1 and 374291_AT1 and 4694_AT1 and 4728_AT1 and 7991_AT2 and 4712_AT2 and 4717_AT1 and 4731_AT1 and 4705_AT1 and 4725_AT1 and 4537_AT1 and 4716_AT1 and 4722_AT1 and 4541_AT1 and 4539_AT1 and 4707_AT1 and 4701_AT1 and 4698_AT1 and 4723_AT1 and 4538_AT1 and 4697_AT1 and 51079_AT1 and 4714_AT1 and 4704_AT1 and 4711_AT1 and 126328_AT1 and 4724_AT1 and 4713_AT1 and 4536_AT1 and 4695_AT1 and 4702_AT1 and 4708_AT1 and 4706_AT1 and 4535_AT1 and 4540_AT1 and 4729_AT1).
- Enzyme_GPR_17_complex → 5 H+ [mitochondrion] + NADH [mitochondrion] + Q10 c [mitochondrion] + Enzyme_GPR_17. NADH2  u10m_k1, encoded by (4715_AT1 and 4720_AT1 and 4719_AT1 and 4700_AT1 and 55967_AT1 and 4709_AT1 and 4710_AT1 and 4726_AT1 and 4718_AT1 and 4696_AT1 and 4694_AT1 and 374291_AT1 and 4728_AT1 and 4712_AT2 and 4717_AT1 and 4705_AT1 and 4725_AT1 and 4716_AT1 and 4537_AT1 and 7991_AT1 and 4722_AT1 and 4541_AT1 and 4539_AT1 and 4707_AT1 and 4701_AT1 and 4723_AT1 and 4698_AT1 and 4538_AT1 and 4697_AT1 and 51079_AT1 and 4714_AT1 and 4704_AT1 and 126328_AT1 and 4711_AT1 and 4724_AT1 and 4713_AT1 and 4536_AT1 and 4695_AT1 and 4702_AT1 and 4708_AT1 and 4535_AT1 and 4731_AT2 and 4706_AT1 and 4729_AT1 and 4540_AT1) or (4715_AT1 and 4720_AT1 and 4719_AT1 and 55967_AT1 and 4700_AT1 and 4709_AT1 and 4710_AT1 and 4726_AT1 and 4696_AT1 and 4718_AT1 and 4694_AT1 and 374291_AT1 and 4728_AT1 and 7991_AT2 and 4717_AT1 and 4731_AT1 and 4705_AT1 and 4725_AT1 and 4716_AT1 and 4537_AT1 and 4722_AT1 and 4541_AT1 and 4712_AT1 and 4539_AT1 and 4707_AT1 and 4701_AT1 and 4698_AT1 and 4723_AT1 and 4538_AT1 and 4697_AT1 and 51079_AT1 and 4714_AT1 and 4704_AT1 and 126328_AT1 and 4711_AT1 and 4724_AT1 and 4536_AT1 and 4713_AT1 and 4695_AT1 and 4702_AT1 and 4708_AT1 and 4706_AT1 and 4535_AT1 and 4540_AT1 and 4729_AT1) or (4715_AT1 and 4720_AT1 and 4719_AT1 and 55967_AT1 and 4700_AT1 and 4709_AT1 and 4710_AT1 and 4726_AT1 and 4718_AT1 and 4696_AT1 and 374291_AT1 and 4694_AT1 and 4728_AT1 and 7991_AT2 and 4712_AT2 and 4717_AT1 and 4705_AT1 and 4725_AT1 and 4716_AT1 and 4537_AT1 and 4722_AT1 and 4541_AT1 and 4539_AT1 and 4707_AT1 and 4701_AT1 and 4698_AT1 and 4723_AT1 and 4538_AT1 and 4697_AT1 and 51079_AT1 and 4714_AT1 and 4704_AT1 and 4711_AT1 and 126328_AT1 and 4724_AT1 and 4536_AT1 and 4713_AT1 and 4695_AT1 and 4702_AT1 and 4708_AT1 and 4731_AT2 and 4706_AT1 and 4535_AT1 and 4540_AT1 and 4729_AT1) or (4715_AT1 and 4720_AT1 and 4719_AT1 and 4700_AT1 and 55967_AT1 and 4709_AT1 and 4710_AT1 and 4726_AT1 and 4718_AT1 and 4696_AT1 and 374291_AT1 and 4694_AT1 and 4728_AT1 and 4717_AT1 and 4705_AT1 and 4725_AT1 and 4537_AT1 and 4716_AT1 and 4722_AT1 and 7991_AT1 and 4541_AT1 and 4712_AT1 and 4539_AT1 and 4707_AT1 and 4701_AT1 and 4723_AT1 and 4698_AT1 and 4538_AT1 and 4697_AT1 and 51079_AT1 and 4714_AT1 and 4704_AT1 and 4711_AT1 and 126328_AT1 and 4724_AT1 and 4713_AT1 and 4536_AT1 and 4695_AT1 and 4702_AT1 and 4708_AT1 and 4706_AT1 and 4535_AT1 and 4731_AT2 and 4729_AT1 and 4540_AT1) or (4715_AT1 and 4720_AT1 and 4719_AT1 and 55967_AT1 and 4700_AT1 and 4709_AT1 and 4710_AT1 and 4726_AT1 and 4696_AT1 and 4718_AT1 and 4694_AT1 and 374291_AT1 and 4728_AT1 and 4717_AT1 and 4731_AT1 and 4705_AT1 and 4725_AT1 and 4716_AT1 and 4537_AT1 and 4722_AT1 and 7991_AT1 and 4541_AT1 and 4539_AT1 and 4712_AT1 and 4707_AT1 and 4701_AT1 and 4723_AT1 and 4698_AT1 and 4538_AT1 and 4697_AT1 and 51079_AT1 and 4714_AT1 and 4704_AT1 and 126328_AT1 and 4711_AT1 and 4724_AT1 and 4713_AT1 and 4536_AT1 and 4695_AT1 and 4702_AT1 and 4708_AT1 and 4706_AT1 and 4535_AT1 and 4540_AT1 and 4729_AT1) or (4715_AT1 and 4720_AT1 and 4719_AT1 and 55967_AT1 and 4700_AT1 and 4709_AT1 and 4710_AT1 and 4726_AT1 and 4696_AT1 and 4718_AT1 and 374291_AT1 and 4694_AT1 and 4728_AT1 and 4712_AT2 and 4717_AT1 and 4731_AT1 and 4705_AT1 and 4725_AT1 and 4537_AT1 and 4716_AT1 and 4722_AT1 and 7991_AT1 and 4541_AT1 and 4539_AT1 and 4707_AT1 and 4701_AT1 and 4723_AT1 and 4698_AT1 and 4538_AT1 and 4697_AT1 and 51079_AT1 and 4714_AT1 and 4704_AT1 and 126328_AT1 and 4711_AT1 and 4724_AT1 and 4713_AT1 and 4536_AT1 and 4695_AT1 and 4702_AT1 and 4708_AT1 and 4535_AT1 and 4706_AT1 and 4729_AT1 and 4540_AT1) or (4715_AT1 and 4720_AT1 and 4719_AT1 and 4700_AT1 and 55967_AT1 and 4709_AT1 and 4710_AT1 and 4726_AT1 and 4718_AT1 and 4696_AT1 and 4694_AT1 and 374291_AT1 and 4728_AT1 and 7991_AT2 and 4717_AT1 and 4705_AT1 and 4725_AT1 and 4537_AT1 and 4716_AT1 and 4722_AT1 and 4541_AT1 and 4712_AT1 and 4539_AT1 and 4707_AT1 and 4701_AT1 and 4723_AT1 and 4698_AT1 and 4538_AT1 and 4697_AT1 and 51079_AT1 and 4714_AT1 and 4704_AT1 and 4711_AT1 and 126328_AT1 and 4724_AT1 and 4713_AT1 and 4536_AT1 and 4695_AT1 and 4702_AT1 and 4708_AT1 and 4535_AT1 and 4731_AT2 and 4706_AT1 and 4540_AT1 and 4729_AT1) or (4715_AT1 and 4720_AT1 and 4719_AT1 and 4700_AT1 and 55967_AT1 and 4709_AT1 and 4710_AT1 and 4726_AT1 and 4718_AT1 and 4696_AT1 and 374291_AT1 and 4694_AT1 and 4728_AT1 and 7991_AT2 and 4712_AT2 and 4717_AT1 and 4731_AT1 and 4705_AT1 and 4725_AT1 and 4537_AT1 and 4716_AT1 and 4722_AT1 and 4541_AT1 and 4539_AT1 and 4707_AT1 and 4701_AT1 and 4698_AT1 and 4723_AT1 and 4538_AT1 and 4697_AT1 and 51079_AT1 and 4714_AT1 and 4704_AT1 and 4711_AT1 and 126328_AT1 and 4724_AT1 and 4713_AT1 and 4536_AT1 and 4695_AT1 and 4702_AT1 and 4708_AT1 and 4706_AT1 and 4535_AT1 and 4540_AT1 and 4729_AT1).
- Enzyme_GPR_17_complex → 4 H+ [cytosol] + NAD+ [mitochondrion] + Q10h2 c [mitochondrion] + Enzyme_GPR_17. NADH2  u10m_k2, encoded by (4715_AT1 and 4720_AT1 and 4719_AT1 and 4700_AT1 and 55967_AT1 and 4709_AT1 and 4710_AT1 and 4726_AT1 and 4718_AT1 and 4696_AT1 and 4694_AT1 and 374291_AT1 and 4728_AT1 and 4712_AT2 and 4717_AT1 and 4705_AT1 and 4725_AT1 and 4716_AT1 and 4537_AT1 and 7991_AT1 and 4722_AT1 and 4541_AT1 and 4539_AT1 and 4707_AT1 and 4701_AT1 and 4723_AT1 and 4698_AT1 and 4538_AT1 and 4697_AT1 and 51079_AT1 and 4714_AT1 and 4704_AT1 and 126328_AT1 and 4711_AT1 and 4724_AT1 and 4713_AT1 and 4536_AT1 and 4695_AT1 and 4702_AT1 and 4708_AT1 and 4535_AT1 and 4731_AT2 and 4706_AT1 and 4729_AT1 and 4540_AT1) or (4715_AT1 and 4720_AT1 and 4719_AT1 and 55967_AT1 and 4700_AT1 and 4709_AT1 and 4710_AT1 and 4726_AT1 and 4696_AT1 and 4718_AT1 and 4694_AT1 and 374291_AT1 and 4728_AT1 and 7991_AT2 and 4717_AT1 and 4731_AT1 and 4705_AT1 and 4725_AT1 and 4716_AT1 and 4537_AT1 and 4722_AT1 and 4541_AT1 and 4712_AT1 and 4539_AT1 and 4707_AT1 and 4701_AT1 and 4698_AT1 and 4723_AT1 and 4538_AT1 and 4697_AT1 and 51079_AT1 and 4714_AT1 and 4704_AT1 and 126328_AT1 and 4711_AT1 and 4724_AT1 and 4536_AT1 and 4713_AT1 and 4695_AT1 and 4702_AT1 and 4708_AT1 and 4706_AT1 and 4535_AT1 and 4540_AT1 and 4729_AT1) or (4715_AT1 and 4720_AT1 and 4719_AT1 and 55967_AT1 and 4700_AT1 and 4709_AT1 and 4710_AT1 and 4726_AT1 and 4718_AT1 and 4696_AT1 and 374291_AT1 and 4694_AT1 and 4728_AT1 and 7991_AT2 and 4712_AT2 and 4717_AT1 and 4705_AT1 and 4725_AT1 and 4716_AT1 and 4537_AT1 and 4722_AT1 and 4541_AT1 and 4539_AT1 and 4707_AT1 and 4701_AT1 and 4698_AT1 and 4723_AT1 and 4538_AT1 and 4697_AT1 and 51079_AT1 and 4714_AT1 and 4704_AT1 and 4711_AT1 and 126328_AT1 and 4724_AT1 and 4536_AT1 and 4713_AT1 and 4695_AT1 and 4702_AT1 and 4708_AT1 and 4731_AT2 and 4706_AT1 and 4535_AT1 and 4540_AT1 and 4729_AT1) or (4715_AT1 and 4720_AT1 and 4719_AT1 and 4700_AT1 and 55967_AT1 and 4709_AT1 and 4710_AT1 and 4726_AT1 and 4718_AT1 and 4696_AT1 and 374291_AT1 and 4694_AT1 and 4728_AT1 and 4717_AT1 and 4705_AT1 and 4725_AT1 and 4537_AT1 and 4716_AT1 and 4722_AT1 and 7991_AT1 and 4541_AT1 and 4712_AT1 and 4539_AT1 and 4707_AT1 and 4701_AT1 and 4723_AT1 and 4698_AT1 and 4538_AT1 and 4697_AT1 and 51079_AT1 and 4714_AT1 and 4704_AT1 and 4711_AT1 and 126328_AT1 and 4724_AT1 and 4713_AT1 and 4536_AT1 and 4695_AT1 and 4702_AT1 and 4708_AT1 and 4706_AT1 and 4535_AT1 and 4731_AT2 and 4729_AT1 and 4540_AT1) or (4715_AT1 and 4720_AT1 and 4719_AT1 and 55967_AT1 and 4700_AT1 and 4709_AT1 and 4710_AT1 and 4726_AT1 and 4696_AT1 and 4718_AT1 and 4694_AT1 and 374291_AT1 and 4728_AT1 and 4717_AT1 and 4731_AT1 and 4705_AT1 and 4725_AT1 and 4716_AT1 and 4537_AT1 and 4722_AT1 and 7991_AT1 and 4541_AT1 and 4539_AT1 and 4712_AT1 and 4707_AT1 and 4701_AT1 and 4723_AT1 and 4698_AT1 and 4538_AT1 and 4697_AT1 and 51079_AT1 and 4714_AT1 and 4704_AT1 and 126328_AT1 and 4711_AT1 and 4724_AT1 and 4713_AT1 and 4536_AT1 and 4695_AT1 and 4702_AT1 and 4708_AT1 and 4706_AT1 and 4535_AT1 and 4540_AT1 and 4729_AT1) or (4715_AT1 and 4720_AT1 and 4719_AT1 and 55967_AT1 and 4700_AT1 and 4709_AT1 and 4710_AT1 and 4726_AT1 and 4696_AT1 and 4718_AT1 and 374291_AT1 and 4694_AT1 and 4728_AT1 and 4712_AT2 and 4717_AT1 and 4731_AT1 and 4705_AT1 and 4725_AT1 and 4537_AT1 and 4716_AT1 and 4722_AT1 and 7991_AT1 and 4541_AT1 and 4539_AT1 and 4707_AT1 and 4701_AT1 and 4723_AT1 and 4698_AT1 and 4538_AT1 and 4697_AT1 and 51079_AT1 and 4714_AT1 and 4704_AT1 and 126328_AT1 and 4711_AT1 and 4724_AT1 and 4713_AT1 and 4536_AT1 and 4695_AT1 and 4702_AT1 and 4708_AT1 and 4535_AT1 and 4706_AT1 and 4729_AT1 and 4540_AT1) or (4715_AT1 and 4720_AT1 and 4719_AT1 and 4700_AT1 and 55967_AT1 and 4709_AT1 and 4710_AT1 and 4726_AT1 and 4718_AT1 and 4696_AT1 and 4694_AT1 and 374291_AT1 and 4728_AT1 and 7991_AT2 and 4717_AT1 and 4705_AT1 and 4725_AT1 and 4537_AT1 and 4716_AT1 and 4722_AT1 and 4541_AT1 and 4712_AT1 and 4539_AT1 and 4707_AT1 and 4701_AT1 and 4723_AT1 and 4698_AT1 and 4538_AT1 and 4697_AT1 and 51079_AT1 and 4714_AT1 and 4704_AT1 and 4711_AT1 and 126328_AT1 and 4724_AT1 and 4713_AT1 and 4536_AT1 and 4695_AT1 and 4702_AT1 and 4708_AT1 and 4535_AT1 and 4731_AT2 and 4706_AT1 and 4540_AT1 and 4729_AT1) or (4715_AT1 and 4720_AT1 and 4719_AT1 and 4700_AT1 and 55967_AT1 and 4709_AT1 and 4710_AT1 and 4726_AT1 and 4718_AT1 and 4696_AT1 and 374291_AT1 and 4694_AT1 and 4728_AT1 and 7991_AT2 and 4712_AT2 and 4717_AT1 and 4731_AT1 and 4705_AT1 and 4725_AT1 and 4537_AT1 and 4716_AT1 and 4722_AT1 and 4541_AT1 and 4539_AT1 and 4707_AT1 and 4701_AT1 and 4698_AT1 and 4723_AT1 and 4538_AT1 and 4697_AT1 and 51079_AT1 and 4714_AT1 and 4704_AT1 and 4711_AT1 and 126328_AT1 and 4724_AT1 and 4713_AT1 and 4536_AT1 and 4695_AT1 and 4702_AT1 and 4708_AT1 and 4706_AT1 and 4535_AT1 and 4540_AT1 and 4729_AT1).
- H2O [cytosol] + Diphosphate [cytosol] + Enzyme_GPR_527 → Enzyme_GPR_527_complex. Inorganic diphosphatase_k1 (EC 3.6.1.1), encoded by 5464_AT1.
- Enzyme_GPR_527_complex → H2O [cytosol] + Diphosphate [cytosol] + Enzyme_GPR_527. Inorganic diphosphatase_k1 (EC 3.6.1.1), encoded by 5464_AT1.
- Enzyme_GPR_527_complex → 2 Phosphate [cytosol] + H+ [cytosol] + Enzyme_GPR_527. Inorganic diphosphatase_k2 (EC 3.6.1.1), encoded by 5464_AT1.
- H2O [mitochondrion] + Diphosphate [mitochondrion] + Enzyme_GPR_305 → Enzyme_GPR_305_complex. Inorganic diphosphatase_k1 (EC 3.6.1.1), encoded by 27068_AT4 or 27068_AT1 or 27068_AT3 or 27068_AT2.
- Enzyme_GPR_305_complex → H2O [mitochondrion] + Diphosphate [mitochondrion] + Enzyme_GPR_305. Inorganic diphosphatase_k1 (EC 3.6.1.1), encoded by 27068_AT4 or 27068_AT1 or 27068_AT3 or 27068_AT2.
- Enzyme_GPR_305_complex → H+ [mitochondrion] + 2 Phosphate [mitochondrion] + Enzyme_GPR_305. Inorganic diphosphatase_k2 (EC 3.6.1.1), encoded by 27068_AT4 or 27068_AT1 or 27068_AT3 or 27068_AT2.